One subsystem of Lactobacillus reuteri strain 114q (Tjmoutinho/Lactobacillus), a genome-scale metabolic model of Limosilactobacillus reuteri: 6 reactions and 5 genes.
The model file names no subsystems; reactions are grouped by the subsystem or pathway that their identifiers have in BiGG, VMH, KEGG or MetaCyc, so a group may be only a fragment of its pathway.

1. alpha,alpha-Trehalose:orthophosphate beta-D-glucosyltransferase, EC 2.4.1.64
   Phosphate + TRHL ⇌ D-Glucose + beta-D-Glucose 1-phosphate  (cytosol)
   Genes: 1598_._327_._peg_._1900

2. Maltose:phosphate 1-beta-D-glucosyltransferase, EC 2.4.1.8
   Phosphate + Maltose ⇌ D-Glucose + beta-D-Glucose 1-phosphate  (cytosol)
   Genes: 1598_._327_._peg_._1900

3. Maltodextrin glucosidase (maltotriose), EC 2.4.1.8, 3.2.1.20
   H2O + Amylotriose ⇌ D-Glucose + Maltose  (cytosol)
   Genes: 1598_._327_._peg_._1878

4. maltose glucohydrolase, EC 3.2.1.20
   H2O + Maltose → 2 D-Glucose  (cytosol)
   Genes: 1598_._327_._peg_._1878 or 1598_._327_._peg_._1067

5. beta-D-Glucose 1-phosphate 1,6-phosphomutase, EC 5.4.2.6
   beta-D-Glucose 1-phosphate ⇌ beta-D-Glucose 6-phosphate  (cytosol)
   Genes: 1598_._327_._peg_._1899 or 1598_._327_._peg_._1899

6. sucrose:phosphate alpha-D-glucosyltransferase, EC 2.4.1.7
   Phosphate + Sucrose ⇌ D-Fructose + Glucose-1-phosphate  (cytosol)
   Genes: 1598_._327_._peg_._758

Subsystem: Starch and sucrose metabolism